# Two-component system - Variovorax paradoxus S110
KEGG pathway vap02020
Organism: Variovorax paradoxus S110 (Prokaryotes > Bacteria > Betaproteobacteria > Variovorax)
Projected from a reference pathway through KEGG orthologs, so not all of it need apply to this organism.
Class: Environmental Information Processing > Signal transduction

Two-component signal transduction systems enable bacteria to sense, respond, and adapt to changes in their environment or in their intracellular state. Each two-component system consists of a sensor protein-histidine kinase (HK) and a response regulator (RR). In the prototypical two-component pathway, the sensor HK phosphorylates its own conserved His residue in response to a signal(s) in the environment. Subsequently, the phosphoryl group of HK is transferred onto a specific Asp residue on the RR. The activated RR can then effect changes in cellular physiology, often by regulating gene expression. Two-component pathways thus often enable cells to sense and respond to stimuli by inducing changes in transcription.

Interactions and regulation (reference wiring, genes placed by orthology)
* Key: -> activation, -| inhibition, => induced expression, =| repressed expression, --- binding, -+- dissociation, ..> indirect effect, -/- lost interaction, ... state change.
* Orthophosphate is linked to Vapar_2317 [phoR] (relation type not given)
* Vapar_2317 [phoR] -> Vapar_2316 [phoB] (phosphorylation)
* Vapar_1531 [narL] =| Vapar_5615 [frdA]; Vapar_5618 [frdB]; Vapar_5617 [frdC]; Vapar_5616 [frdD]
* Potassium cation is linked to Vapar_2581 [envZ] (relation type not given)
* Vapar_2581 [envZ] -> Vapar_2582 [ompR] (phosphorylation)
* Vapar_0026 [creC] -> Vapar_0027 [creB] (phosphorylation)
* Copper is linked to Vapar_3560 [cusS] (relation type not given)
* Vapar_3560 [cusS] -> Vapar_3559 [cusR] (phosphorylation)
* Vapar_3559 [cusR] => Vapar_5684 [cusF]; Vapar_6300 [cusB]; Vapar_6299 [cusA]
* Vapar_4258 [baeS] -> Vapar_4259 [baeR]/Vapar_4255 [baeR] (phosphorylation)
* Vapar_4259 [baeR]/Vapar_4255 [baeR] =| Vapar_3608 [mdtA]/Vapar_0970 [mdtA]; Vapar_3607 [mdtB]; Vapar_3606 [mdtC]
* Potassium cation -> Vapar_4991 [kdpD]
* Vapar_4991 [kdpD] -> Vapar_4990 [kdpE] (phosphorylation)
* Vapar_4990 [kdpE] => Vapar_4995 [kdpA]; Vapar_4994 [kdpB]; Vapar_4993 [kdpC]
* Vapar_3012 [tctE]/Vapar_3333 [tctE]/Vapar_5198 [tctE] -> Vapar_3011 [tctD]/Vapar_3332 [tctD] (phosphorylation)
* Vapar_3011 [tctD]/Vapar_3332 [tctD] => Vapar_3008 [tctA] group (Vapar_3008 [tctA], Vapar_6183 [tctA], Vapar_4491 [tctA], Vapar_0317 [tctA], Vapar_1251 [tctA], Vapar_2223 [tctA], Vapar_6020 [tctA], Vapar_6378 [tctA]); Vapar_3009 [tctB] group (Vapar_3009 [tctB], Vapar_6184 [tctB], Vapar_4492 [tctB], Vapar_2222 [tctB], Vapar_1250 [tctB]); Vapar_3010 [tctC] group (Vapar_3010 [tctC], Vapar_6185 [tctC], Vapar_3334 [tctC], Vapar_4493 [tctC], Vapar_4958 [tctC], Vapar_2221 [tctC], Vapar_5327 [tctC], Vapar_1719 [tctC])
* Vapar_2942 [glnD] -> Vapar_2361 [glnB]
* Vapar_2361 [glnB] -> Vapar_1634 [glnL]
* Vapar_1634 [glnL] -> Vapar_1635 [glnG] (phosphorylation)
* Vapar_1635 [glnG] => Vapar_1632 [glnA]
* Nitrogen is linked to Vapar_1634 [glnL] and Vapar_0593 [ntrY] (relation type not given)
* Vapar_0593 [ntrY] -> Vapar_0594 [ntrX] (phosphorylation)
* Succinate/(S)-Malate/L-Aspartate is linked to Vapar_5344 [dctB] (relation type not given)
* Vapar_5344 [dctB] -> Vapar_5345 [dctD] (phosphorylation)
* Vapar_5345 [dctD] => Vapar_5339 [dctA]/Vapar_2032 [dctA]/Vapar_3948 [dctA]
* Vapar_0959 [pilS] -> the complex of Vapar_0958 [pilR] + Vapar_0466 [rpoN] (phosphorylation)
* the complex of Vapar_0958 [pilR] + Vapar_0466 [rpoN] => Vapar_2449 [pilA]/Vapar_0441 [pilA]/Vapar_5185 [pilA]
* Vapar_0967 [glrK] -> the complex of Vapar_0965 [glrR] + Vapar_0466 [rpoN] (phosphorylation)
* the complex of Vapar_4623 [pilJ] + Vapar_4622 [chpA] + Vapar_4624 [pilI] -> Vapar_4626 [pilG]; Vapar_4625 [pilH] (phosphorylation)
* the complex of Vapar_4156 [cheA] + Vapar_4185 [mcp] group (Vapar_4185 [mcp], Vapar_4189 [mcp], Vapar_4184 [mcp], Vapar_4183 [mcp], Vapar_4188 [mcp], Vapar_4186 [mcp]) + Vapar_4187 [cheW]/Vapar_4190 [cheW] -> Vapar_4151 [cheY]; Vapar_2803 [cheB]/Vapar_4152 [cheB] (phosphorylation)
* Vapar_2803 [cheB]/Vapar_4152 [cheB] -| Vapar_4185 [mcp] group (demethylation)
* Vapar_2804 [cheR]/Vapar_4154 [cheR] -> Vapar_4185 [mcp] group (methylation)
* Succinate/Fumarate is linked to Vapar_5157 [dctS]/Vapar_3943 [dctS] (relation type not given)
* Vapar_5157 [dctS]/Vapar_3943 [dctS] -> Vapar_5156 [dctR] (phosphorylation)
* Vapar_5156 [dctR] => Vapar_0834 [dctM] group (Vapar_0834 [dctM], Vapar_1607 [dctM], Vapar_0112 [dctM], Vapar_3297 [dctM], Vapar_3915 [dctM])
* Vapar_1362 [algZ] -> Vapar_1363 [algR] (phosphorylation)
* Vapar_4051 [regB] -> Vapar_4052 [regA] (phosphorylation)
* Vapar_4052 [regA] => Vapar_6382 [CYC] group (Vapar_6382 [CYC], Vapar_2528 [CYC], Vapar_5897 [CYC], Vapar_1994 [CYC], Vapar_3888 [CYC]); Vapar_1200 [UQCRFS1]; Vapar_1201 [CYTB]; Vapar_1202 [CYC1]; Vapar_2818 [ccoN]; Vapar_2819 [ccoO]; Vapar_2820 [ccoQ]; Vapar_0698 [ccoP]/Vapar_2821 [ccoP]; Vapar_3367 [cydA]; Vapar_3366 [cydB]; Vapar_3365 [cydX]
* Vapar_4201 [flgM] -| Vapar_4144 [fliA]/Vapar_2283 [fliA]

Genes
* Vapar_2317: PAS/PAC sensor signal transduction histidine kinase [K07636; EC 2.7.13.3]
* Vapar_2316: two component transcriptional regulator PhoB, winged helix family [K07657]
* Vapar_3997: Alkaline phosphatase [K01113; EC 3.1.3.1]
* Vapar_5658: Alkaline phosphatase [K01113; EC 3.1.3.1]
* Vapar_2311: phosphate ABC transporter, periplasmic phosphate-binding protein [K02040]
* Vapar_4606: two component transcriptional regulator, winged helix family [K07660]
* Vapar_2581: histidine kinase [K07638; EC 2.7.13.3]
* Vapar_2582: two component transcriptional regulator, winged helix family [K07659]
* Vapar_2386: protease Do [K04771; EC 3.4.21.107]
* Vapar_1398: protease Do [K04771; EC 3.4.21.107]
* Vapar_0026: histidine kinase [K07641; EC 2.7.13.3]
* Vapar_0027: two component transcriptional regulator, winged helix family [K07663]
* Vapar_4258: histidine kinase [K07642; EC 2.7.13.3]
* Vapar_4259: two component transcriptional regulator, winged helix family [K07664]
* Vapar_4255: two component transcriptional regulator, winged helix family [K07664]
* Vapar_3608: efflux transporter, RND family, MFP subunit [K07799]
* Vapar_0970: efflux transporter, RND family, MFP subunit [K07799]
* Vapar_3607: acriflavin resistance protein [K07788]
* Vapar_3606: acriflavin resistance protein [K07789]
* Vapar_3560: heavy metal sensor signal transduction histidine kinase [K07644; EC 2.7.13.3]
* Vapar_3559: two component heavy metal response transcriptional regulator, winged helix family [K07665]
* Vapar_5684: conserved hypothetical protein [K07810]
* Vapar_6300: efflux transporter, RND family, MFP subunit [K07798]
* Vapar_6299: heavy metal efflux pump, CzcA family [K07787]
* Vapar_4160: flagellar transcriptional activator [K02403]
* Vapar_4159: flagellar transcriptional activator FlhC [K02402]
* Vapar_4166: flagellin domain protein [K02406]
* Vapar_4144: RNA polymerase, sigma 28 subunit, FliA/WhiG [K02405]
* Vapar_2283: RNA polymerase, sigma 28 subunit, FliA/WhiG subfamily [K02405]
* Vapar_4158: chemotaxis MotA protein [K02556]
* Vapar_4991: Osmosensitive K channel His kinase sensor [K07646; EC 2.7.13.3]
* Vapar_4990: two component transcriptional regulator, winged helix family [K07667]
* Vapar_4995: potassium-transporting ATPase, A subunit [K01546]
* Vapar_4994: K+-transporting ATPase, B subunit [K01547; EC 7.2.2.6]
* Vapar_4993: potassium-transporting ATPase, C subunit [K01548]
* Vapar_3012: histidine kinase [K07649; EC 2.7.13.3]
* Vapar_3333: histidine kinase [K07649; EC 2.7.13.3]
* Vapar_5198: histidine kinase [K07649; EC 2.7.13.3]
* Vapar_3011: two component transcriptional regulator, winged helix family [K07774]
* Vapar_3332: two component transcriptional regulator, winged helix family [K07774]
* Vapar_3008: protein of unknown function DUF112 transmembrane [K07793]
* Vapar_6183: protein of unknown function DUF112 transmembrane [K07793]
* Vapar_4491: protein of unknown function DUF112 transmembrane [K07793]
* Vapar_0317: protein of unknown function DUF112 transmembrane [K07793]
* Vapar_1251: protein of unknown function DUF112 transmembrane [K07793]
* Vapar_2223: protein of unknown function DUF112 transmembrane [K07793]
* Vapar_6020: protein of unknown function DUF112 transmembrane [K07793]
* Vapar_6378: protein of unknown function DUF112 transmembrane [K07793]
* Vapar_3009: conserved hypothetical protein [K07794]
* Vapar_6184: putative tricarboxylic transport membrane protein [K07794]
* Vapar_4492: conserved hypothetical protein [K07794]
* Vapar_2222: conserved hypothetical protein [K07794]
* Vapar_1250: protein of unknown function DUF1468 [K07794]
* Vapar_3010: conserved hypothetical protein [K07795]
* Vapar_6185: conserved hypothetical protein [K07795]
* Vapar_3334: conserved hypothetical protein [K07795]
* Vapar_4493: conserved hypothetical protein [K07795]
* Vapar_4958: conserved hypothetical protein [K07795]
* Vapar_2221: conserved hypothetical protein [K07795]
* Vapar_5327: conserved hypothetical protein [K07795]
* Vapar_1719: conserved hypothetical protein [K07795]
* Vapar_4383: cytochrome oxidase assembly [K02259; EC 1.17.99.9]
* Vapar_0001: chromosomal replication initiator protein DnaA [K02313]
* Vapar_1367: outer membrane porin [K18093; EC 3.4.21.-]
* Vapar_2028: HpcH/HpaI aldolase [K01644; EC 4.1.3.34]
* Vapar_3898: Citrate (pro-3S)-lyase [K01644; EC 4.1.3.34]
* Vapar_1434: HpcH/HpaI aldolase [K01644; EC 4.1.3.34]
* Vapar_3080: triphosphoribosyl-dephospho-CoA protein [K05966; EC 2.4.2.52]
* Vapar_1362: histidine kinase internal region [K08082; EC 2.7.13.3]
* Vapar_1363: two component transcriptional regulator, LytTR family [K08083]
* Vapar_1531: two component transcriptional regulator, LuxR family [K07684]
* Vapar_5615: fumarate reductase/succinate dehydrogenase flavoprotein domain protein [K00244; EC 1.3.5.1]
* Vapar_5618: succinate dehydrogenase and fumarate reductase iron-sulfur protein [K00245; EC 1.3.5.1]
* Vapar_5617: conserved hypothetical protein [K00246]
* Vapar_5616: succinate dehydrogenase, cytochrome b subunit [K00247]
* Vapar_3059: histidine kinase [K07675; EC 2.7.13.3]
* Vapar_3060: two component transcriptional regulator, LuxR family [K07689]
* Vapar_4108: two component transcriptional regulator, LuxR family [K07689]
* Vapar_1923: Spore coat U domain protein [K27078]
* Vapar_1920: Spore coat U domain protein [K27078]
* Vapar_1922: P pilus assembly protein chaperone PapD-like protein [K07346]
* Vapar_1921: fimbrial biogenesis outer membrane usher protein [K07347]
* Vapar_4442: Flp/Fap pilin component [K02651]
* Vapar_1521: hypothetical protein [K02651]
* Vapar_1522: Flp/Fap pilin component [K02651]
* Vapar_1523: hypothetical protein [K02651]
* Vapar_4444: Flp pilus assembly protein CpaB [K02279]
* Vapar_1518: Flp pilus assembly protein CpaB [K02279]
* Vapar_4445: type II and III secretion system protein [K02280]
* Vapar_1519: type II and III secretion system protein [K02280]
* Vapar_4446: response regulator receiver protein [K02282]
* Vapar_1527: response regulator receiver protein [K02282]
* Vapar_4447: type II secretion system protein E [K02283; EC 7.4.2.8]
* Vapar_1528: type II secretion system protein E [K02283; EC 7.4.2.8]
* Vapar_1529: type II secretion system protein [K12510]
* Vapar_4448: type II secretion system protein [K12510]
* Vapar_4449: type II secretion system protein [K12511]
* Vapar_1530: type II secretion system protein [K12511]
* Vapar_4450: Tetratricopeptide domain protein [K27079]
* Vapar_4453: conserved hypothetical protein [K27080]
* Vapar_2942: UTP-GlnB uridylyltransferase, GlnD [K00990; EC 2.7.7.59]
* Vapar_2361: nitrogen regulatory protein P-II [K04751]
* Vapar_1634: signal transduction histidine kinase, nitrogen specific, NtrB [K07708; EC 2.7.13.3]
* Vapar_1635: nitrogen metabolism transcriptional regulator, NtrC, Fis Family [K07712]
* Vapar_1632: glutamine synthetase, type I [K01915; EC 6.3.1.2]
* Vapar_0593: PAS/PAC sensor signal transduction histidine kinase [K13598; EC 2.7.13.3]
* Vapar_0594: response regulator receiver protein [K13599]
* Vapar_5341: acetyl-CoA acetyltransferase [K00626; EC 2.3.1.9]
* Vapar_2023: acetyl-CoA acetyltransferase [K00626; EC 2.3.1.9]
* Vapar_5873: acetyl-CoA acetyltransferase [K00626; EC 2.3.1.9]
* Vapar_4732: acetyl-CoA acetyltransferase [K00626; EC 2.3.1.9]
* Vapar_5670: Propanoyl-CoA C-acyltransferase [K00626; EC 2.3.1.9]
* Vapar_1841: acetyl-CoA acetyltransferase [K00626; EC 2.3.1.9]
* Vapar_2923: acetyl-CoA acetyltransferase [K00626; EC 2.3.1.9]
* Vapar_0445: acetyl-CoA acetyltransferase [K00626; EC 2.3.1.9]
* Vapar_5357: acetyl-CoA acetyltransferase [K00626; EC 2.3.1.9]
* Vapar_0843: acetyl-CoA acetyltransferase [K00626; EC 2.3.1.9]
* Vapar_5344: histidine kinase [K10125; EC 2.7.13.3]
* Vapar_5345: two component, sigma54 specific, transcriptional regulator, Fis family [K10126]
* Vapar_5339: sodium:dicarboxylate symporter [K11103]
* Vapar_2032: sodium:dicarboxylate symporter [K11103]
* Vapar_3948: sodium:dicarboxylate symporter [K11103]
* Vapar_0959: PAS/PAC sensor signal transduction histidine kinase [K02668; EC 2.7.13.3]
* Vapar_0958: two component, sigma54 specific, transcriptional regulator, Fis family [K02667]
* Vapar_0466: RNA polymerase, sigma 54 subunit, RpoN [K03092]
* Vapar_2449: Fimbrial protein pilin [K02650]
* Vapar_0441: Fimbrial protein pilin [K02650]
* Vapar_5185: protein involved in methylation [K02650]
* Vapar_0967: histidine kinase [K07711; EC 2.7.13.3]
* Vapar_0965: putative two component, sigma54 specific, transcriptional regulator, Fis family [K07715]
* Vapar_2804: MCP methyltransferase, CheR-type [K00575; EC 2.1.1.80]
* Vapar_4154: MCP methyltransferase, CheR-type [K00575; EC 2.1.1.80]
* Vapar_4185: methyl-accepting chemotaxis sensory transducer [K03406]
* Vapar_4189: methyl-accepting chemotaxis sensory transducer [K03406]
* Vapar_4184: methyl-accepting chemotaxis sensory transducer [K03406]
* Vapar_4183: methyl-accepting chemotaxis sensory transducer [K03406]
* Vapar_4188: methyl-accepting chemotaxis sensory transducer with Cache sensor [K03406]
* Vapar_4186: methyl-accepting chemotaxis sensory transducer [K03406]
* Vapar_4187: CheW protein [K03408]
* Vapar_4190: CheW protein [K03408]
* Vapar_4156: CheA signal transduction histidine kinase [K03407; EC 2.7.13.3]
* Vapar_4151: response regulator receiver protein [K03413]
* Vapar_2803: CheB methylesterase [K03412; EC 3.1.1.61, 3.5.1.44]
* Vapar_4152: response regulator receiver modulated CheB methylesterase [K03412; EC 3.1.1.61, 3.5.1.44]
* Vapar_4623: methyl-accepting chemotaxis sensory transducer [K02660]
* Vapar_4624: CheW protein [K02659]
* Vapar_4622: CheA signal transduction histidine kinase [K06596]
* Vapar_4626: response regulator receiver protein [K02657]
* Vapar_4625: response regulator receiver protein [K02658]
* Vapar_5157: PAS/PAC sensor signal transduction histidine kinase [K11711; EC 2.7.13.3]
* Vapar_3943: PAS/PAC sensor signal transduction histidine kinase [K11711; EC 2.7.13.3]
* Vapar_5156: two component transcriptional regulator, LuxR family [K11712]
* Vapar_0834: TRAP dicarboxylate transporter, DctM subunit [K11690]
* Vapar_1607: TRAP dicarboxylate transporter, DctM subunit [K11690]
* Vapar_0112: TRAP dicarboxylate transporter, DctM subunit [K11690]
* Vapar_3297: TRAP dicarboxylate transporter, DctM subunit [K11690]
* Vapar_3915: TRAP dicarboxylate transporter, DctM subunit [K11690]
* Vapar_2791: two component transcriptional regulator, LuxR family [K14987]
* Vapar_5607: ABC transporter related [K10004; EC 7.4.2.1]
* Vapar_0831: ABC transporter related [K10004; EC 7.4.2.1]
* Vapar_0830: polar amino acid ABC transporter, inner membrane subunit [K10002]
* Vapar_0829: polar amino acid ABC transporter, inner membrane subunit [K10003]
* Vapar_0828: extracellular solute-binding protein family 3 [K10001]
* Vapar_1546: extracellular solute-binding protein family 3 [K10001]
* Vapar_4748: L-asparaginase, type II [K05597; EC 3.5.1.38]
* Vapar_1284: transcriptional regulator, Crp/Fnr family [K10914]
* Vapar_2630: transcriptional regulator, Crp/Fnr family [K10914]
* Vapar_0075: putative transcriptional regulator, Crp/Fnr family [K10914]
* Vapar_4417: transcriptional regulator, Crp/Fnr family [K10914]
* Vapar_5297: putative transcriptional regulator, Crp/Fnr family [K10914]
* Vapar_5483: transcriptional regulator, Crp/Fnr family [K10914]
* Vapar_4203: transcriptional regulator, Crp/Fnr family [K10914]
* Vapar_5005: transcriptional regulator, Crp/Fnr family [K10914]
* Vapar_3129: transcriptional regulator, Crp/Fnr family [K10914]
* Vapar_6150: transcriptional regulator, Crp/Fnr family [K10914]
* Vapar_5564: transcriptional regulator, Crp/Fnr family [K10914]
* Vapar_0137: Glutaminase [K01425; EC 3.5.1.2]
* Vapar_4051: histidine kinase [K15011; EC 2.7.13.3]
* Vapar_4052: two component transcriptional regulator, Fis family [K15012]
* Vapar_1200: ubiquinol-cytochrome c reductase, iron-sulfur subunit [K00411; EC 7.1.1.8]
* Vapar_1201: Cytochrome b/b6 domain protein [K00412]
* Vapar_1202: cytochrome c1 [K00413]
* Vapar_6382: cytochrome c class I [K08738]
* Vapar_2528: cytochrome c class I [K08738]
* Vapar_5897: cytochrome c class I [K08738]
* Vapar_1994: putative cytochrome c [K08738]
* Vapar_3888: cytochrome c class I [K08738]
* Vapar_2818: cytochrome c oxidase, cbb3-type, subunit I [K00404; EC 7.1.1.9]
* Vapar_2819: cytochrome c oxidase, cbb3-type, subunit II [K00405]
* Vapar_2820: Cbb3-type cytochrome oxidase component [K00407]
* Vapar_0698: cytochrome c class I [K00406]
* Vapar_2821: cytochrome c oxidase, cbb3-type, subunit III [K00406]
* Vapar_3367: cytochrome bd ubiquinol oxidase subunit I [K00425; EC 7.1.1.7]
* Vapar_3366: cytochrome d ubiquinol oxidase, subunit II [K00426; EC 7.1.1.7]
* Vapar_3365: cyd operon protein YbgT [K00424; EC 7.1.1.7]
* Vapar_3723: type I secretion outer membrane protein, TolC family [K12340]
* Vapar_1925: polysaccharide export protein [K01991]
* Vapar_3189: polysaccharide export protein [K01991]
* Vapar_1189: polysaccharide export protein [K01991]
* Vapar_1190: protein tyrosine phosphatase [K25307; EC 3.1.3.48]
* Vapar_1941: protein tyrosine phosphatase [K25307; EC 3.1.3.48]
* Vapar_1191: exopolysaccharide transport protein family [K16692; EC 2.7.10.3]
* Vapar_1940: exopolysaccharide transport protein family [K16692; EC 2.7.10.3]
* Vapar_3190: exopolysaccharide transport protein family [K16692; EC 2.7.10.3]
* Vapar_5808: Acyl-homoserine-lactone synthase [K13061; EC 2.3.1.184]
* Vapar_3751: anti-FecI sigma factor, FecR [K07165]
* Vapar_0508: histidine kinase [K20975; EC 2.7.13.3]
* Vapar_4201: anti-sigma-28 factor, FlgM [K02398]
